KBase model GCF_000227745.2: Pentose phosphate pathway
Organism: Thiocystis violascens DSM 198
9 reactions and 14 genes.
The model file names no subsystems; reactions are grouped by the subsystem or pathway that their identifiers have in BiGG, VMH, KEGG or MetaCyc, so a group may be only a fragment of its pathway.

- NADP + beta-D-Glucose 6-phosphate <=> NADPH + H+ + 6-phospho-D-glucono-1-5-lactone in the cytosol. beta-D-Glucose-6-phosphate:NADP+ 1-oxoreductase (EC 1.1.1.49), encoded by THIVI_RS00515.
- H2O + 6-phospho-D-glucono-1-5-lactone => H+ + 6-Phospho-D-gluconate in the cytosol. 6-Phospho-D-glucono-1,5-lactone lactonohydrolase (EC 3.1.1.31), encoded by THIVI_RS21060.
- NADP + 6-Phospho-D-gluconate => NADPH + CO2 + D-Ribulose5-phosphate in the cytosol. 6-Phospho-D-gluconate:NADP+ 2-oxidoreductase (decarboxylating) (EC 1.1.1.351, 1.1.1.44), encoded by THIVI_RS22340.
- ribose-5-phosphate <=> D-Ribulose5-phosphate in the cytosol. D-ribose-5-phosphate aldose-ketose-isomerase (EC 5.3.1.6), encoded by THIVI_RS20490.
- D-Ribulose5-phosphate <=> D-Xylulose5-phosphate in the cytosol. D-Ribulose-5-phosphate 3-epimerase (EC 5.1.3.1), encoded by THIVI_RS16860.
- Phosphate + D-Xylulose5-phosphate => H2O + Glyceraldehyde3-phosphate + Acetylphosphate in the cytosol. D-Xylulose 5-phosphate D-glyceraldehyde-3-phosphate-lyase (adding phosphate; acetyl-phosphate-forming) (EC 4.1.2.22, 4.1.2.9), encoded by THIVI_RS12370 and THIVI_RS10200 and THIVI_RS09460 and THIVI_RS04425.
- Glyceraldehyde3-phosphate + Sedoheptulose7-phosphate <=> D-fructose-6-phosphate + D-Erythrose4-phosphate in the cytosol. sedoheptulose-7-phosphate:D-glyceraldehyde-3-phosphate glyceronetransferase (EC 2.2.1.2), encoded by THIVI_RS14235.
- Glyceraldehyde3-phosphate + Sedoheptulose7-phosphate <=> ribose-5-phosphate + D-Xylulose5-phosphate in the cytosol. Sedoheptulose-7-phosphate:D-glyceraldehyde-3-phosphate glycolaldehyde transferase (EC 2.2.1.1), encoded by THIVI_RS11360 or THIVI_RS15130 or THIVI_RS15125.
- ATP + ribose-5-phosphate <=> AMP + H+ + PRPP in the cytosol. ATP:D-ribose-5-phosphate diphosphotransferase (EC 2.7.6.1), encoded by THIVI_RS20185.

Genes: THIVI_RS20490, THIVI_RS16860, THIVI_RS21060, THIVI_RS14235, THIVI_RS20185, THIVI_RS22340, THIVI_RS12370, THIVI_RS10200, THIVI_RS09460, THIVI_RS04425, THIVI_RS11360, THIVI_RS15130, THIVI_RS15125, THIVI_RS00515